Organism: Bos taurus
Category: Metabolite Pathway / Metabolic
Propagated by homology from SMP0026097

Summary
A triglyceride (TG, triacylglycerol, TAG, or triacylglyceride) is an ester derived from glycerol and three fatty acids. Triglycerides are the main constituents of body fat in humans and other animals, as well as vegetable fat. They are also present in the blood to enable the bidirectional transference of adipose fat and blood glucose from the liver, and are a major component of human skin oils. (Wikipedia) De novo biosynthesis of triglycerides is also known as the phosphatidic acid pathway, and it is mainly associated with the liver and adipose tissue. All membrane-localized enzymes are coloured dark green in the image. First, dihydroxyacetone phosphate (or glycerone phosphate) from glycolysis is used by the cytosolic enzyme glycerol-3-phosphate dehydrogenase [NAD(+)] to synthesize sn-glycerol 3-phosphate. Second, the mitochondrial outer membrane enzyme glycerol-3-phosphate acyltransferase esterifies an acyl-group to the sn-1 position of sn-glycerol 3-phosphate to form 1-acyl-sn-glycerol 3-phosphate (lysophosphatidic acid or LPA). The next three steps are localized to the endoplasmic reticulum membrane. The enzyme 1-acyl-sn-glycerol-3-phosphate acyltransferase converts LPA into phosphatidic acid (1,2-diacyl-sn-glycerol 3-phosphate) by esterifying an acyl-group to the sn-2 position of the glycerol backbone. Next, magnesium-dependent phosphatidate phosphatase catalyzes the conversion of phosphatidic acid into diacylglycerol. Last, the enzyme diacylglycerol O-acyltransferase synthesizes triacylglycerol from diacylglycerol and a fatty acyl-CoA.

Proteins
Glycerol-3-phosphate dehydrogenase [NAD(+)], cytoplasmic (GPD1, Q5EA88)

Metabolites
Clupanodonoyl-CoA; Coenzyme A; DG(22:5(7Z,10Z,13Z,16Z,19Z)/16:1(9Z)/0:0); Dihydroxyacetone phosphate; Glycerol 3-phosphate; Hydrogen Ion; LysoPA(22:5(7Z,10Z,13Z,16Z,19Z)/0:0); NAD; NADH; PA(22:5(7Z,10Z,13Z,16Z,19Z)/16:1(9Z)); Palmitoleyl-CoA; Phosphate; TG(22:5(7Z,10Z,13Z,16Z,19Z)/16:1(9Z)/22:5(7Z,10Z,13Z,16Z,19Z)); Water

Reactions among these elements
1. Dihydroxyacetone phosphate + NADH => Glycerol 3-phosphate + NAD; catalyst: Glycerol-3-phosphate dehydrogenase [NAD(+)], cytoplasmic (GPD1)
2. Clupanodonoyl-CoA + Glycerol 3-phosphate => Coenzyme A + LysoPA(22:5(7Z,10Z,13Z,16Z,19Z)/0:0); catalyst: Glycerol-3-phosphate acyltransferase (GNPAT)
3. LysoPA(22:5(7Z,10Z,13Z,16Z,19Z)/0:0) + Palmitoleyl-CoA => Coenzyme A + PA(22:5(7Z,10Z,13Z,16Z,19Z)/16:1(9Z)); catalyst: 1-Acyl-sn-glycerol-3-phosphate acyltransferase
4. PA(22:5(7Z,10Z,13Z,16Z,19Z)/16:1(9Z)) + Water => DG(22:5(7Z,10Z,13Z,16Z,19Z)/16:1(9Z)/0:0) + Phosphate; catalyst: Phosphatidate phosphatase
5. DG(22:5(7Z,10Z,13Z,16Z,19Z)/16:1(9Z)/0:0) + Clupanodonoyl-CoA => TG(22:5(7Z,10Z,13Z,16Z,19Z)/16:1(9Z)/22:5(7Z,10Z,13Z,16Z,19Z)) + Coenzyme A; catalyst: Diacylglycerol O-acyltransferase

References
PMID 16305752, PMID 16276094, PMID 11860120, PMID 19393038, PMID 11827942, PMID 12077321

Pathway: De Novo Triacylglycerol Biosynthesis TG(22:5(7Z,10Z,13Z,16Z,19Z)/16:1(9Z)/22:5(7Z,10Z,13Z,16Z,19Z)) (SMP0158199)